Atrazine degradation in Parabacteroides sp. ASF519
Subsystem of Parabacteroides_sp__ASF519_SEED_model (gregmedlock/bagm), a genome-scale metabolic model of Parabacteroides sp. ASF519. It holds 4 reactions and 2 genes.
The model file names no subsystems; reactions are grouped by the subsystem or pathway that their identifiers have in BiGG, VMH, KEGG or MetaCyc, so a group may be only a fragment of its pathway.

reaction | equation | compartment | EC | gene rule | PMID
rxn04779_c0: rxn04779 | H2O + H+ + Cyromazine <=> NH3 + N-Cyclopropylammeline | cytosol_0 | 3.5.4.- | fig|1235803.3.peg.872 | -
rxn04780_c0: rxn04780 | H2O + H+ + N-Cyclopropylammeline <=> NH3 + N-Cyclopropylammelide | cytosol_0 | 3.5.4.- | fig|1235803.3.peg.872 | -
rxn04781_c0: rxn04781 | H2O + H+ + N-Cyclopropylammelide <=> Cyanuric acid + Cyclopropylamine | cytosol_0 | 3.5.4.- | fig|1235803.3.peg.872 | -
rxn03849_c0: biuret amidohydrolase | H2O + Biuret <=> NH3 + Allophanate | cytosol_0 | 3.5.1.84 | fig|1235803.3.peg.4473 | -